iMF721_SMBL3FBC2 (mfondi/CDKL5_recombinant_production): Reactions with no subsystem (part 3 of 3)
Organism: an organism or community that the file does not name
397 reactions and 166 genes.

266. 8-methyl-3-oxo-decanoyl-ACP:NADP+ oxidoreductase (rxn05368), EC 1.1.1.0
   NADPH + H+ + 8-methyl-3-oxo-decanoyl-ACP <=> NADP + 8-methyl-3-hydroxy-decanoyl-ACP  (cytosol)
   Genes: (PSHA_RS09285 and PSHA_RS04370 and PSHA_RS10505 and PSHA_RS10615) or PSHA_RS08865 or PSHA_RS04275 or PSHA_RS04355

267. 8-methyl-3-hydroxy-decanoyl-ACP hydro-lyase (rxn05369), EC 4.2.1.0
   8-methyl-3-hydroxy-decanoyl-ACP <=> H2O + 8-methyl-trans-dec-2-enoyl-ACP  (cytosol)
   Genes: PSHA_RS10005

268. 8-methyl-trans-dec-2-enoyl-ACP:NAD+ oxidoreductase (A-specific) (rxn05435), EC 1.3.1.0
   NADH + H+ + 8-methyl-trans-dec-2-enoyl-ACP => NAD + 8-methyl-decanoyl-ACP  (cytosol)
   Genes: PSHA_RS04295

269. 8-methyl-decanoyl-ACP:malonyl-[acyl-carrier-protein] C-acyltransferase (decarboxylating) (rxn05371), EC 2.3.1.0
   H+ + Malonyl-acyl-carrierprotein- + 8-methyl-decanoyl-ACP => CO2 + ACP + 10-methyl-3-oxo-dodecanoyl-ACP  (cytosol)
   Genes: (PSHA_RS08855 and PSHA_RS16310) or (PSHA_RS16310 and PSHA_RS06795)

270. 10-methyl-3-oxo-dodecanoyl-ACP:NADP+ oxidoreductase (rxn05372), EC 1.1.1.0
   NADPH + H+ + 10-methyl-3-oxo-dodecanoyl-ACP <=> NADP + 10-methyl-3-hydroxy-dodecanoyl-ACP  (cytosol)
   Genes: (PSHA_RS09285 and PSHA_RS04370 and PSHA_RS10505 and PSHA_RS10615) or PSHA_RS08865 or PSHA_RS04275 or PSHA_RS04355

271. 10-methyl-3-hydroxy-dodecanoyl-ACP hydro-lyase (rxn05373), EC 4.2.1.0
   10-methyl-3-hydroxy-dodecanoyl-ACP <=> H2O + 10-methyl-trans-dodec-2-enoyl-ACP  (cytosol)
   Genes: PSHA_RS10005

272. 10-methyl-trans-dodec-2-enoyl-ACP:NAD+ oxidoreductase (A-specific) (rxn05436), EC 1.3.1.0
   NADH + H+ + 10-methyl-trans-dodec-2-enoyl-ACP => NAD + 10-methyl-dodecanoyl-ACP  (cytosol)
   Genes: PSHA_RS04295

273. 10-methyl-dodecanoyl-ACP:malonyl-[acyl-carrier-protein] C-acyltransferase (decarboxylating) (rxn05375), EC 2.3.1.0
   H+ + Malonyl-acyl-carrierprotein- + 10-methyl-dodecanoyl-ACP => CO2 + ACP + 12-methyl-3-oxo-tetra-decanoyl-ACP  (cytosol)
   Genes: (PSHA_RS08855 and PSHA_RS16310) or (PSHA_RS16310 and PSHA_RS06795)

274. 12-methyl-3-oxo-tetra-decanoyl-ACP:NADP+ oxidoreductase (rxn05376), EC 1.1.1.0
   NADPH + H+ + 12-methyl-3-oxo-tetra-decanoyl-ACP <=> NADP + 12-methyl-3-hydroxy-tetra-decanoyl-ACP  (cytosol)
   Genes: (PSHA_RS09285 and PSHA_RS04370 and PSHA_RS10505 and PSHA_RS10615) or PSHA_RS08865 or PSHA_RS04275 or PSHA_RS04355

275. 12-methyl-3-hydroxy-tetra-decanoyl-ACP hydro-lyase (rxn05377), EC 4.2.1.0
   12-methyl-3-hydroxy-tetra-decanoyl-ACP <=> H2O + 12-methyl-trans-tetra-dec-2-enoyl-ACP  (cytosol)
   Genes: PSHA_RS10005

276. 12-methyl-trans-tetra-dec-2-enoyl-ACP:NAD+ oxidoreductase (A-specific) (rxn05437), EC 1.3.1.0
   NADH + H+ + 12-methyl-trans-tetra-dec-2-enoyl-ACP => NAD + 12-methyl-tetra-decanoyl-ACP  (cytosol)
   Genes: PSHA_RS04295

277. 12-methyl-tetra-decanoyl-ACP:malonyl-[acyl-carrier-protein] C-acyltransferase (decarboxylating) (rxn05379), EC 2.3.1.0
   H+ + Malonyl-acyl-carrierprotein- + 12-methyl-tetra-decanoyl-ACP => CO2 + ACP + 14-methyl-3-oxo-hexa-decanoyl-ACP  (cytosol)
   Genes: (PSHA_RS08855 and PSHA_RS16310) or (PSHA_RS16310 and PSHA_RS06795)

278. 14-methyl-3-oxo-hexa-decanoyl-ACP:NADP+ oxidoreductase (rxn05380), EC 1.1.1.0
   NADPH + H+ + 14-methyl-3-oxo-hexa-decanoyl-ACP <=> NADP + 14-methyl-3-hydroxy-hexa-decanoyl-ACP  (cytosol)
   Genes: (PSHA_RS09285 and PSHA_RS04370 and PSHA_RS10505 and PSHA_RS10615) or PSHA_RS08865 or PSHA_RS04275 or PSHA_RS04355

279. 14-methyl-3-hydroxy-hexa-decanoyl-ACP hydro-lyase (rxn05381), EC 4.2.1.0
   14-methyl-3-hydroxy-hexa-decanoyl-ACP <=> H2O + 14-methyl-trans-hexa-dec-2-enoyl-ACP  (cytosol)
   Genes: PSHA_RS10005

280. 14-methyl-trans-hexa-dec-2-enoyl-ACP:NAD+ oxidoreductase (A-specific) (rxn05438), EC 1.3.1.0
   NADH + H+ + 14-methyl-trans-hexa-dec-2-enoyl-ACP => NAD + 14-methyl-hexa-decanoyl-ACP  (cytosol)
   Genes: PSHA_RS04295

281. 5-methyl-3-oxo-hexanoyl-ACP:NADP+ oxidoreductase (rxn05385), EC 1.1.1.0
   NADPH + H+ + 5-methyl-3-oxo-hexanoyl-ACP <=> NADP + 5-methyl-3-hydroxy-hexanoyl-ACP  (cytosol)
   Genes: (PSHA_RS09285 and PSHA_RS04370 and PSHA_RS10505 and PSHA_RS10615) or PSHA_RS08865 or PSHA_RS04275 or PSHA_RS04355

282. 5-methyl-3-hydroxy-hexanoyl-ACP hydro-lyase (rxn05386), EC 4.2.1.0
   5-methyl-3-hydroxy-hexanoyl-ACP <=> H2O + 5-methyl-trans-hex-2-enoyl-ACP  (cytosol)
   Genes: PSHA_RS10005

283. 5-methyl-trans-hex-2-enoyl-ACP:NAD+ oxidoreductase (A-specific) (rxn05439), EC 1.3.1.0
   NADH + H+ + 5-methyl-trans-hex-2-enoyl-ACP => NAD + 5-methyl-hexanoyl-ACP  (cytosol)
   Genes: PSHA_RS04295

284. 5-methyl-hexanoyl-ACP:malonyl-[acyl-carrier-protein] C-acyltransferase (decarboxylating) (rxn05388), EC 2.3.1.0
   H+ + Malonyl-acyl-carrierprotein- + 5-methyl-hexanoyl-ACP => CO2 + ACP + 7-methyl-3-oxo-octanoyl-ACP  (cytosol)
   Genes: (PSHA_RS08855 and PSHA_RS16310) or (PSHA_RS16310 and PSHA_RS06795)

285. 7-methyl-3-oxo-octanoyl-ACP:NADP+ oxidoreductase (rxn05389), EC 1.1.1.0
   NADPH + H+ + 7-methyl-3-oxo-octanoyl-ACP <=> NADP + 7-methyl-3-hydroxy-octanoyl-ACP  (cytosol)
   Genes: (PSHA_RS09285 and PSHA_RS04370 and PSHA_RS10505 and PSHA_RS10615) or PSHA_RS08865 or PSHA_RS04275 or PSHA_RS04355

286. 7-methyl-3-hydroxy-octanoyl-ACP hydro-lyase (rxn05390), EC 4.2.1.0
   7-methyl-3-hydroxy-octanoyl-ACP <=> H2O + 7-methyl-trans-oct-2-enoyl-ACP  (cytosol)
   Genes: PSHA_RS10005

287. 7-methyl-trans-oct-2-enoyl-ACP:NAD+ oxidoreductase (A-specific) (rxn05440), EC 1.3.1.0
   NADH + H+ + 7-methyl-trans-oct-2-enoyl-ACP => NAD + 7-methyl-octanoyl-ACP  (cytosol)
   Genes: PSHA_RS04295

288. 7-methyl-octanoyl-ACP:malonyl-[acyl-carrier-protein] C-acyltransferase (decarboxylating) (rxn05392), EC 2.3.1.0
   H+ + Malonyl-acyl-carrierprotein- + 7-methyl-octanoyl-ACP => CO2 + ACP + 9-methyl-3-oxo-decanoyl-ACP  (cytosol)
   Genes: (PSHA_RS08855 and PSHA_RS16310) or (PSHA_RS16310 and PSHA_RS06795)

289. 9-methyl-3-oxo-decanoyl-ACP:NADP+ oxidoreductase (rxn05393), EC 1.1.1.0
   NADPH + H+ + 9-methyl-3-oxo-decanoyl-ACP <=> NADP + 9-methyl-3-hydroxy-decanoyl-ACP  (cytosol)
   Genes: (PSHA_RS09285 and PSHA_RS04370 and PSHA_RS10505 and PSHA_RS10615) or PSHA_RS08865 or PSHA_RS04275 or PSHA_RS04355

290. 9-methyl-3-hydroxy-decanoyl-ACP hydro-lyase (rxn05394), EC 4.2.1.0
   9-methyl-3-hydroxy-decanoyl-ACP <=> H2O + 9-methyl-trans-dec-2-enoyl-ACP  (cytosol)
   Genes: PSHA_RS10005

291. 9-methyl-trans-dec-2-enoyl-ACP:NAD+ oxidoreductase (A-specific) (rxn05441), EC 1.3.1.0
   NADH + H+ + 9-methyl-trans-dec-2-enoyl-ACP => NAD + 9-methyl-decanoyl-ACP  (cytosol)
   Genes: PSHA_RS04295

292. 9-methyl-decanoyl-ACP:malonyl-[acyl-carrier-protein] C-acyltransferase (decarboxylating) (rxn05396), EC 2.3.1.0
   H+ + Malonyl-acyl-carrierprotein- + 9-methyl-decanoyl-ACP => CO2 + ACP + 11-methyl-3-oxo-dodecanoyl-ACP  (cytosol)
   Genes: (PSHA_RS08855 and PSHA_RS16310) or (PSHA_RS16310 and PSHA_RS06795)

293. 11-methyl-3-oxo-dodecanoyl-ACP:NADP+ oxidoreductase (rxn05397), EC 1.1.1.0
   NADPH + H+ + 11-methyl-3-oxo-dodecanoyl-ACP <=> NADP + 11-methyl-3-hydroxy-dodecanoyl-ACP  (cytosol)
   Genes: (PSHA_RS09285 and PSHA_RS04370 and PSHA_RS10505 and PSHA_RS10615) or PSHA_RS08865 or PSHA_RS04275 or PSHA_RS04355

294. 11-methyl-3-hydroxy-dodecanoyl-ACP hydro-lyase (rxn05398), EC 4.2.1.0
   11-methyl-3-hydroxy-dodecanoyl-ACP <=> H2O + 11-methyl-trans-dodec-2-enoyl-ACP  (cytosol)
   Genes: PSHA_RS10005

295. 11-methyl-trans-dodec-2-enoyl-ACP:NAD+ oxidoreductase (A-specific) (rxn05442), EC 1.3.1.0
   NADH + H+ + 11-methyl-trans-dodec-2-enoyl-ACP => NAD + 11-methyl-dodecanoyl-ACP  (cytosol)
   Genes: PSHA_RS04295

296. 11-methyl-dodecanoyl-ACP:malonyl-[acyl-carrier-protein] C-acyltransferase (decarboxylating) (rxn05400), EC 2.3.1.0
   H+ + Malonyl-acyl-carrierprotein- + 11-methyl-dodecanoyl-ACP => CO2 + ACP + 13-methyl-3-oxo-tetra-decanoyl-ACP  (cytosol)
   Genes: (PSHA_RS08855 and PSHA_RS16310) or (PSHA_RS16310 and PSHA_RS06795)

297. 13-methyl-3-oxo-tetra-decanoyl-ACP:NADP+ oxidoreductase (rxn05401), EC 1.1.1.0
   NADPH + H+ + 13-methyl-3-oxo-tetra-decanoyl-ACP <=> NADP + 13-methyl-3-hydroxy-tetra-decanoyl-ACP  (cytosol)
   Genes: (PSHA_RS09285 and PSHA_RS04370 and PSHA_RS10505 and PSHA_RS10615) or PSHA_RS08865 or PSHA_RS04275 or PSHA_RS04355

298. 13-methyl-3-hydroxy-tetra-decanoyl-ACP hydro-lyase (rxn05402), EC 4.2.1.0
   13-methyl-3-hydroxy-tetra-decanoyl-ACP <=> H2O + 13-methyl-trans-tetra-dec-2-enoyl-ACP  (cytosol)
   Genes: PSHA_RS10005

299. 13-methyl-trans-tetra-dec-2-enoyl-ACP:NAD+ oxidoreductase (A-specific) (rxn05443), EC 1.3.1.0
   NADH + H+ + 13-methyl-trans-tetra-dec-2-enoyl-ACP => NAD + 13-methyl-tetra-decanoyl-ACP  (cytosol)
   Genes: PSHA_RS04295

300. 13-methyl-tetra-decanoyl-ACP:malonyl-[acyl-carrier-protein] C-acyltransferase (decarboxylating) (rxn05404), EC 2.3.1.0
   H+ + Malonyl-acyl-carrierprotein- + 13-methyl-tetra-decanoyl-ACP => CO2 + ACP + 15-methyl-3-oxo-hexa-decanoyl-ACP  (cytosol)
   Genes: (PSHA_RS08855 and PSHA_RS16310) or (PSHA_RS16310 and PSHA_RS06795)

301. 15-methyl-3-oxo-hexa-decanoyl-ACP:NADP+ oxidoreductase (rxn05405), EC 1.1.1.0
   NADPH + H+ + 15-methyl-3-oxo-hexa-decanoyl-ACP <=> NADP + 15-methyl-3-hydroxy-hexa-decanoyl-ACP  (cytosol)
   Genes: (PSHA_RS09285 and PSHA_RS04370 and PSHA_RS10505 and PSHA_RS10615) or PSHA_RS08865 or PSHA_RS04275 or PSHA_RS04355

302. 15-methyl-3-hydroxy-hexa-decanoyl-ACP hydro-lyase (rxn05406), EC 4.2.1.0
   15-methyl-3-hydroxy-hexa-decanoyl-ACP <=> H2O + 15-methyl-trans-hexa-dec-2-enoyl-ACP  (cytosol)
   Genes: PSHA_RS10005

303. 15-methyl-trans-hexa-dec-2-enoyl-ACP:NAD+ oxidoreductase (A-specific) (rxn05444), EC 1.3.1.0
   NADH + H+ + 15-methyl-trans-hexa-dec-2-enoyl-ACP => NAD + 15-methyl-hexa-decanoyl-ACP  (cytosol)
   Genes: PSHA_RS04295

304. 4-methyl-3-oxo-pentanoyl-ACP:NADP+ oxidoreductase (rxn05410), EC 1.1.1.0
   NADPH + H+ + 4-methyl-3-oxo-pentanoyl-ACP <=> NADP + 4-methyl-3-hydroxy-pentanoyl-ACP  (cytosol)
   Genes: (PSHA_RS09285 and PSHA_RS04370 and PSHA_RS10505 and PSHA_RS10615) or PSHA_RS08865 or PSHA_RS04275 or PSHA_RS04355

305. 4-methyl-3-hydroxy-pentanoyl-ACP hydro-lyase (rxn05411), EC 4.2.1.0
   4-methyl-3-hydroxy-pentanoyl-ACP <=> H2O + 4-methyl-trans-pent-2-enoyl-ACP  (cytosol)
   Genes: PSHA_RS10005

306. 4-methyl-trans-pent-2-enoyl-ACP:NAD+ oxidoreductase (A-specific) (rxn05445), EC 1.3.1.0
   NADH + H+ + 4-methyl-trans-pent-2-enoyl-ACP => NAD + 4-methyl-pentanoyl-ACP  (cytosol)
   Genes: PSHA_RS04295

307. 4-methyl-pentanoyl-ACP:malonyl-[acyl-carrier-protein] C-acyltransferase (decarboxylating) (rxn05413), EC 2.3.1.0
   H+ + Malonyl-acyl-carrierprotein- + 4-methyl-pentanoyl-ACP => CO2 + ACP + 6-methyl-3-oxo-heptanoyl-ACP  (cytosol)
   Genes: (PSHA_RS08855 and PSHA_RS16310) or (PSHA_RS16310 and PSHA_RS06795)

308. 6-methyl-3-oxo-heptanoyl-ACP:NADP+ oxidoreductase (rxn05414), EC 1.1.1.0
   NADPH + H+ + 6-methyl-3-oxo-heptanoyl-ACP <=> NADP + 6-methyl-3-hydroxy-heptanoyl-ACP  (cytosol)
   Genes: (PSHA_RS09285 and PSHA_RS04370 and PSHA_RS10505 and PSHA_RS10615) or PSHA_RS08865 or PSHA_RS04275 or PSHA_RS04355

309. 6-methyl-3-hydroxy-heptanoyl-ACP hydro-lyase (rxn05415), EC 4.2.1.0
   6-methyl-3-hydroxy-heptanoyl-ACP <=> H2O + 6-methyl-trans-hept-2-enoyl-ACP  (cytosol)
   Genes: PSHA_RS10005

310. 6-methyl-trans-hept-2-enoyl-ACP:NAD+ oxidoreductase (A-specific) (rxn05446), EC 1.3.1.0
   NADH + H+ + 6-methyl-trans-hept-2-enoyl-ACP => NAD + 6-methyl-heptanoyl-ACP  (cytosol)
   Genes: PSHA_RS04295

311. 6-methyl-heptanoyl-ACP:malonyl-[acyl-carrier-protein] C-acyltransferase (decarboxylating) (rxn05417), EC 2.3.1.0
   H+ + Malonyl-acyl-carrierprotein- + 6-methyl-heptanoyl-ACP => CO2 + ACP + 8-methyl-3-oxo-nonanoyl-ACP  (cytosol)
   Genes: (PSHA_RS08855 and PSHA_RS16310) or (PSHA_RS16310 and PSHA_RS06795)

312. 8-methyl-3-oxo-nonanoyl-ACP:NADP+ oxidoreductase (rxn05418), EC 1.1.1.0
   NADPH + H+ + 8-methyl-3-oxo-nonanoyl-ACP <=> NADP + 8-methyl-3-hydroxy-nonanoyl-ACP  (cytosol)
   Genes: (PSHA_RS09285 and PSHA_RS04370 and PSHA_RS10505 and PSHA_RS10615) or PSHA_RS08865 or PSHA_RS04275 or PSHA_RS04355

313. 8-methyl-3-hydroxy-nonanoyl-ACP hydro-lyase (rxn05419), EC 4.2.1.0
   8-methyl-3-hydroxy-nonanoyl-ACP <=> H2O + 8-methyl-trans-non-2-enoyl-ACP  (cytosol)
   Genes: PSHA_RS10005

314. 8-methyl-trans-non-2-enoyl-ACP:NAD+ oxidoreductase (A-specific) (rxn05447), EC 1.3.1.0
   NADH + H+ + 8-methyl-trans-non-2-enoyl-ACP => NAD + 8-methyl-nonanoyl-ACP  (cytosol)
   Genes: PSHA_RS04295

315. 8-methyl-nonanoyl-ACP:malonyl-[acyl-carrier-protein] C-acyltransferase (decarboxylating) (rxn05421), EC 2.3.1.0
   H+ + Malonyl-acyl-carrierprotein- + 8-methyl-nonanoyl-ACP => CO2 + ACP + 10-methyl-3-oxo-undecanoyl-ACP  (cytosol)
   Genes: (PSHA_RS08855 and PSHA_RS16310) or (PSHA_RS16310 and PSHA_RS06795)

316. 10-methyl-3-oxo-undecanoyl-ACP:NADP+ oxidoreductase (rxn05422), EC 1.1.1.0
   NADPH + H+ + 10-methyl-3-oxo-undecanoyl-ACP <=> NADP + 10-methyl-3-hydroxy-undecanoyl-ACP  (cytosol)
   Genes: (PSHA_RS09285 and PSHA_RS04370 and PSHA_RS10505 and PSHA_RS10615) or PSHA_RS08865 or PSHA_RS04275 or PSHA_RS04355

317. 10-methyl-3-hydroxy-undecanoyl-ACP hydro-lyase (rxn05423), EC 4.2.1.0
   10-methyl-3-hydroxy-undecanoyl-ACP <=> H2O + 10-methyl-trans-undec-2-enoyl-ACP  (cytosol)
   Genes: PSHA_RS10005

318. 10-methyl-trans-undec-2-enoyl-ACP:NAD+ oxidoreductase (A-specific) (rxn05448), EC 1.3.1.0
   NADH + H+ + 10-methyl-trans-undec-2-enoyl-ACP => NAD + 10-methyl-undecanoyl-ACP  (cytosol)
   Genes: PSHA_RS04295

319. 10-methyl-undecanoyl-ACP:malonyl-[acyl-carrier-protein] C-acyltransferase (decarboxylating) (rxn05425), EC 2.3.1.0
   H+ + Malonyl-acyl-carrierprotein- + 10-methyl-undecanoyl-ACP => CO2 + ACP + 12-methyl-3-oxo-tridecanoyl-ACP  (cytosol)
   Genes: (PSHA_RS08855 and PSHA_RS16310) or (PSHA_RS16310 and PSHA_RS06795)

320. 12-methyl-3-oxo-tridecanoyl-ACP:NADP+ oxidoreductase (rxn05426), EC 1.1.1.0
   NADPH + H+ + 12-methyl-3-oxo-tridecanoyl-ACP <=> NADP + 12-methyl-3-hydroxy-tridecanoyl-ACP  (cytosol)
   Genes: (PSHA_RS09285 and PSHA_RS04370 and PSHA_RS10505 and PSHA_RS10615) or PSHA_RS08865 or PSHA_RS04275 or PSHA_RS04355

321. 12-methyl-3-hydroxy-tridecanoyl-ACP hydro-lyase (rxn05427), EC 4.2.1.0
   12-methyl-3-hydroxy-tridecanoyl-ACP <=> H2O + 12-methyl-trans-tridec-2-enoyl-ACP  (cytosol)
   Genes: PSHA_RS10005

322. 12-methyl-trans-tridec-2-enoyl-ACP:NAD+ oxidoreductase (A-specific) (rxn05449), EC 1.3.1.0
   NADH + H+ + 12-methyl-trans-tridec-2-enoyl-ACP => NAD + 12-methyl-tridecanoyl-ACP  (cytosol)
   Genes: PSHA_RS04295

323. 12-methyl-tridecanoyl-ACP:malonyl-[acyl-carrier-protein] C-acyltransferase (decarboxylating) (rxn05429), EC 2.3.1.0
   H+ + Malonyl-acyl-carrierprotein- + 12-methyl-tridecanoyl-ACP => CO2 + ACP + 14-methyl-3-oxo-pentadecanoyl-ACP  (cytosol)
   Genes: (PSHA_RS08855 and PSHA_RS16310) or (PSHA_RS16310 and PSHA_RS06795)

324. 14-methyl-3-oxo-pentadecanoyl-ACP:NADP+ oxidoreductase (rxn05430), EC 1.1.1.0
   NADPH + H+ + 14-methyl-3-oxo-pentadecanoyl-ACP <=> NADP + 14-methyl-3-hydroxy-pentadecanoyl-ACP  (cytosol)
   Genes: (PSHA_RS09285 and PSHA_RS04370 and PSHA_RS10505 and PSHA_RS10615) or PSHA_RS08865 or PSHA_RS04275 or PSHA_RS04355

325. 14-methyl-3-hydroxy-pentadecanoyl-ACP hydro-lyase (rxn05431), EC 4.2.1.0
   14-methyl-3-hydroxy-pentadecanoyl-ACP <=> H2O + 14-methyl-trans-pentadec-2-enoyl-ACP  (cytosol)
   Genes: PSHA_RS10005

326. 14-methyl-trans-pentadec-2-enoyl-ACP:NAD+ oxidoreductase (A-specific) (rxn05450), EC 1.3.1.0
   NADH + H+ + 14-methyl-trans-pentadec-2-enoyl-ACP => NAD + 14-methyl-pentadecanoyl-ACP  (cytosol)
   Genes: PSHA_RS04295

327. isoheptadecanoyl-CDPdiacylglycerol-serine O-phosphatidyltransferase (rxn10226), EC 2.7.8.8
   L-Serine + CDP-1,2-diisoheptadecanoylglycerol => CMP + H+ + Diisoheptadecanoylphosphatidylserine  (cytosol)
   Genes: PSHA_RS08430

328. isoheptadecanoyl-phosphatidylserine decarboxylase (rxn10232), EC 4.1.1.65
   2 H+ + Diisoheptadecanoylphosphatidylserine <=> CO2 + Diisoheptadecanoylphosphatidylethanolamine  (cytosol)
   Genes: PSHA_RS02355

329. Acetyl-CoA:maltose O-acetyltransferase (rxn01133), EC 2.3.1.79
   Acetyl-CoA + Maltose <=> CoA + Acetyl-maltose  (cytosol)
   Genes: PSHA_RS14710

330. citrate hydro-lyase (rxn00973), EC 4.2.1.3
   Citrate <=> Isocitrate  (cytosol)
   Genes: PSHA_RS00925 and PSHA_RS00810

331. aldehyde dehydrogenase (glyoxylate, NAD) (rxn05734)
   H2O + NAD + Glyoxalate <=> NADH + 2 H+ + Oxalate  (cytosol)
   Genes: PSHA_RS15910

332. NCAIR synthetase and NCAIR mutase (rxn05229)
   ATP + H2CO3 + AIR => ADP + Phosphate + H+ + 5'-Phosphoribosyl-4-carboxy-5-aminoimidazole  (cytosol)
   Genes: PSHA_RS07725 and PSHA_RS07720

333. acyl-CoA dehydrogenase (octanoyl-CoA) (rxn10011), EC 1.3.99.3
   NADH + H+ + (2E)-Octenoyl-CoA => NAD + Octanoyl-CoA  (cytosol)
   Genes: PSHA_RS16655 or (PSHA_RS04430 and PSHA_RS09640 and PSHA_RS10515) or PSHA_RS09485 or PSHA_RS04325

334. diacylglycerol kinase (n-C16:0) (rxn08297), EC 2.7.1.107
   ATP + 1,2-Diacyl-sn-glycerol dihexadecanoyl => ADP + 1,2-dihexadecanoyl-sn-glycerol 3-phosphate  (cytosol)
   Genes: PSHA_RS13630 or PSHA_RS13685

335. nitric oxide, NADPH2:oxygen oxidoreductase (rxn03991), EC 1.14.12.17
   NADPH + 2 O2 + 2 NO <=> NADP + H+ + 2 Nitrate  (cytosol)
   Genes: PSHA_RS14135

336. nitric oxide, NAD(P)H2:oxygen oxidoreductase (rxn03990), EC 1.14.12.17
   NADH + 2 O2 + 2 NO <=> NAD + H+ + 2 Nitrate  (cytosol)
   Genes: PSHA_RS14135

337. 3-Oxooctodecanoyl-ACP:malonyl-[acyl-carrier-protein] C-acyltransferase (decarboxylating) (rxn05460), EC 2.3.1.0
   H+ + hexadecanoyl-acp + Malonyl-acyl-carrierprotein- => CO2 + ACP + 3-Oxooctodecanoyl-ACP  (cytosol)
   Genes: (PSHA_RS08855 and PSHA_RS16310) or (PSHA_RS16310 and PSHA_RS06795)

338. 3-Hydroxyoctodecanoyl-ACP:NADP+ oxidoreductase (rxn05461), EC 1.1.1.0
   NADPH + H+ + 3-Oxooctodecanoyl-ACP <=> NADP + 3-Hydroxyoctodecanoyl-ACP  (cytosol)
   Genes: (PSHA_RS09285 and PSHA_RS04370 and PSHA_RS10505 and PSHA_RS10615) or PSHA_RS08865 or PSHA_RS04275 or PSHA_RS04355

339. trans-Octodec-2-enoyl-ACP hydro-lyase (rxn05462), EC 4.2.1.0
   3-Hydroxyoctodecanoyl-ACP <=> H2O + trans-Octodec-2-enoyl-ACP  (cytosol)
   Genes: PSHA_RS10005

340. trans-Octodec-2-enoyl-ACP:NAD+ oxidoreductase (A-specific) (rxn05464), EC 1.3.1.0
   NADH + H+ + trans-Octodec-2-enoyl-ACP => NAD + Octodecanoyl-ACP  (cytosol)
   Genes: PSHA_RS04295

341. acyl-CoA dehydrogenase (dodecanoyl-CoA) (rxn10013), EC 1.3.99.3
   NADH + H+ + (2E)-Dodecenoyl-CoA => NAD + Lauroyl-CoA  (cytosol)
   Genes: PSHA_RS16655 or (PSHA_RS04430 and PSHA_RS09640 and PSHA_RS10515) or PSHA_RS09485 or PSHA_RS04325

342. Cystathionine L-homocysteine-lyase (deaminating) (rxn00950), EC 4.4.1.8
   H2O + Cystathionine => NH3 + Pyruvate + Homocysteine  (cytosol)
   Genes: PSHA_RS09510

343. 2-Acetolactate pyruvate-lyase (carboxylating) (rxn02185), EC 2.2.1.6
   TPP + ALCTT <=> Pyruvate + 2-Hydroxyethyl-ThPP  (cytosol)
   Genes: (PSHA_RS13615 and PSHA_RS13620) or (PSHA_RS17075 and PSHA_RS17070)

344. (S)-2-Aceto-2-hydroxybutanoate pyruvate-lyase (carboxylating) (rxn03194), EC 2.2.1.6
   2-Oxobutyrate + 2-Hydroxyethyl-ThPP <=> TPP + 2-Aceto-2-hydroxybutanoate  (cytosol)
   Genes: (PSHA_RS13615 and PSHA_RS13620) or (PSHA_RS17075 and PSHA_RS17070)

345. D-Glucose-6-phosphate ketol-isomerase (rxn00558), EC 5.3.1.9
   D-glucose-6-phosphate <=> D-fructose-6-phosphate  (cytosol)
   Genes: PSHA_RS05650

346. D-Mannose-6-phosphate ketol-isomerase (rxn00559), EC 5.3.1.8
   D-fructose-6-phosphate <=> D-mannose-6-phosphate  (cytosol)
   Genes: GapFill

347. rxn04133
   H2O + 5-Hydroxyisourate => CO2 + Allantoin  (cytosol)
   Genes: none (spontaneous)

348. FACOAL140(ISO) (rxn05247), EC 6.2.1.3
   ATP + CoA + H+ + fa1 => PPi + AMP + fa1coa  (cytosol)
   Genes: (PSHA_RS06855 and PSHA_RS17250) or (PSHA_RS10520 and PSHA_RS10530)

349. diacylglycerol kinase (n-C12:0) (rxn08294), EC 2.7.1.107
   ATP + 1,2-Diacyl-sn-glycerol didodecanoyl => ADP + 1,2-didodecanoyl-sn-glycerol 3-phosphate  (cytosol)
   Genes: PSHA_RS13630 or PSHA_RS13685

350. acyl-CoA dehydrogenase (hexadecanoyl-CoA) (rxn05732), EC 1.3.99.3
   NADH + H+ + (2E)-Hexadecenoyl-CoA => NAD + Palmitoyl-CoA  (cytosol)
   Genes: PSHA_RS16655 or (PSHA_RS04430 and PSHA_RS09640 and PSHA_RS10515) or PSHA_RS09485 or PSHA_RS04325

351. diacylglycerol kinase (n-C18:0) (rxn08299), EC 2.7.1.107
   ATP + 1,2-Diacyl-sn-glycerol dioctadecanoyl => ADP + 1,2-dioctadecanoyl-sn-glycerol 3-phosphate  (cytosol)
   Genes: PSHA_RS13630 or PSHA_RS13685

352. NAD kinase (dTTP) (rxn10060), EC 2.7.1.23
   NAD + TTP <=> NADP + dTDP  (cytosol)
   Genes: PSHA_RS06020

353. diacylglycerol kinase (n-C14:1) (rxn08296), EC 2.7.1.107
   ATP + 1,2-Diacyl-sn-glycerol ditetradec-7-enoyl => ADP + 1,2-ditetradec-7-enoyl-sn-glycerol 3-phosphate  (cytosol)
   Genes: PSHA_RS13630 or PSHA_RS13685

354. MECDPDH (rxn05293)
   NADH + H+ + 2-C-methyl-D-erythritol2-4-cyclodiphosphate => H2O + NAD + 1-Hydroxy-2-methyl-2-butenyl 4-diphosphate  (cytosol)
   Genes: PSHA_RS15530

355. guanylate kinase (GMP:dATP) (rxn09562), EC 2.7.4.8
   dATP + GMP <=> GDP + dADP  (cytosol)
   Genes: PSHA_RS13705

356. rxn04132
   H2O + 5-Hydroxyisourate => CO2 + (R)-Allantoin  (cytosol)
   Genes: none (spontaneous)

357. isotetradecanoyl-Diacylglycerol kinase (rxn10255), EC 2.7.1.107
   ATP + 1,2-Diisotetradecanoyl-sn-glycerol => ADP + 1,2-diisotetradecanoyl-sn-glycerol 3-phosphate  (cytosol)
   Genes: PSHA_RS13630 or PSHA_RS13685

358. FACOAL150(anteiso) (rxn05248), EC 6.2.1.3
   ATP + CoA + H+ + fa4 => PPi + AMP + fa4coa  (cytosol)
   Genes: (PSHA_RS06855 and PSHA_RS17250) or (PSHA_RS10520 and PSHA_RS10530)

359. FACOAL150(ISO) (rxn05249), EC 6.2.1.3
   ATP + CoA + H+ + fa3 => PPi + AMP + fa3coa  (cytosol)
   Genes: (PSHA_RS06855 and PSHA_RS17250) or (PSHA_RS10520 and PSHA_RS10530)

360. Undecaprenyl-diphospho-N-acetylmuramoyl-(N-acetylglucosamine)- (rxn03409), EC 6.3.1.2
   ATP + NH3 + Undecaprenyl-diphospho-N-acetylmuramoyl--N-acetylglucosamine-L-ala-D-glu-meso-2-6-diaminopimeloyl-D-ala-D-ala => ADP + Phosphate + H+ + Undecaprenyl-diphospho-N-acetylmuramoyl-(N-acetylglucosamine)-L-alanyl-D-glutaminyl-meso-2,6-diaminopimeloyl-D-alanyl-D-alanine  (cytosol)
   Genes: PSHA_RS00845

361. adenylate kinase (Inorganic triphosphate) (rxn10052), EC 2.7.4.3
   AMP + H+ + Triphosphate <=> ADP + PPi  (cytosol)
   Genes: PSHA_RS05960

362. diacylglycerol kinase (n-C16:1) (rxn08298), EC 2.7.1.107
   ATP + 1,2-Diacyl-sn-glycerol dihexadec-9-enoyl => ADP + 1,2-dihexadec-9-enoyl-sn-glycerol 3-phosphate  (cytosol)
   Genes: PSHA_RS13630 or PSHA_RS13685

363. Ferredoxin:NADP+ oxidoreductase (rxn05937), EC 1.18.1.2
   NADP + H+ + Reducedferredoxin <=> NADPH + Oxidizedferredoxin  (cytosol)
   Genes: PSHA_RS15270

364. FACOAL170(anteiso) (rxn05251), EC 6.2.1.3
   ATP + CoA + H+ + fa12 => PPi + AMP + fa12coa  (cytosol)
   Genes: (PSHA_RS06855 and PSHA_RS17250) or (PSHA_RS10520 and PSHA_RS10530)

365. Adenosine 3',5'-bisphosphate 3'(2')-phosphohydrolase (rxn00137), EC 3.1.3.7
   H2O + Adenosine 3-5-bisphosphate <=> Phosphate + AMP + H+  (cytosol)
   Genes: PSHA_RS00640

366. acyl-CoA dehydrogenase (tetradecanoyl-CoA) (rxn10014), EC 1.3.99.3
   NADH + H+ + (2E)-Tetradecenoyl-CoA => NAD + Myristoyl-CoA  (cytosol)
   Genes: PSHA_RS16655 or (PSHA_RS04430 and PSHA_RS09640 and PSHA_RS10515) or PSHA_RS09485 or PSHA_RS04325

367. succinate dehyrdogenase (rxn10126)
   FADH2 + Ubiquinone-8 <=> FAD + Ubiquinol-8  (cytosol)
   Genes: PSHA_RS08095 and PSHA_RS08090 and PSHA_RS08085 and PSHA_RS08080

368. NADPH:protein-disulfide oxidoreductase (rxn06526), EC 1.8.1.8
   NADP + Protein dithiol <=> NADPH + H+ + Protein disulfide  (cytosol)
   Genes: PSHA_RS01305

369. Undecaprenyl-diphospho-N-acetylmuramoyl-(N-acetylglucosamine)- (rxn03406), EC 6.3.1.2
   ATP + NH3 + Undecaprenyl-diphospho-N-acetylmuramoyl-(N-acetylglucosamine)-L-alanyl-D-glutamyl-L-lysyl-D-alanyl-D-alanine => ADP + Phosphate + H+ + Undecaprenyl-diphospho-N-acetylmuramoyl-(N-acetylglucosamine)-L-alanyl-D-glutaminyl-L-lysyl-D-alanyl-D-alanine  (cytosol)
   Genes: PSHA_RS00845

370. 3-Hydroxy-2-methylpropanoate:NAD+ oxidoreductase (rxn01480), EC 1.1.1.31
   NAD + 3-Hydroxyisobutyrate <=> NADH + H+ + 3-Oxo-2-methylpropanoate  (cytosol)
   Genes: (PSHA_RS00055 and PSHA_RS08590 and PSHA_RS04715 and PSHA_RS01980) or PSHA_RS07185

371. 2-Methyl-3-oxopropanoate:NAD+ oxidoreductase (CoA-propanoylating) (rxn00671), EC 1.2.1.27
   NAD + CoA + 3-Oxo-2-methylpropanoate <=> NADH + CO2 + Propionyl-CoA  (cytosol)
   Genes: PSHA_RS07165

372. Nitrous-oxide:(acceptor) oxidoreductase (NO-forming) (rxn11932), EC 1.7.99.7
   H+ + Quinol + 2 NO <=> H2O + Chinone + Nitrous oxide  (cytosol)
   Genes: PSHA_RS11905

373. 2-Acetolactate methylmutase (rxn02187), EC 5.4.99.3
   ALCTT <=> 2-Oxo-3-hydroxyisovalerate  (cytosol)
   Genes: PSHA_RS04145

374. 2-octaprenyl-6-methoxyphenol hydroxylase (rxn12224)
   O2 + 2-Octaprenyl-6-methoxyphenol => H2O + 2-Octaprenyl-6-methoxy-1,4-benzoquinone  (cytosol)
   Genes: PSHA_RS02765

375. FACOAL160(ISO) (rxn05250), EC 6.2.1.3
   ATP + CoA + H+ + fa6 => PPi + AMP + fa6coa  (cytosol)
   Genes: (PSHA_RS06855 and PSHA_RS17250) or (PSHA_RS10520 and PSHA_RS10530)

376. Dihydrolipoamide:NAD+ oxidoreductase (rxn01241), EC 1.8.1.4
   NAD + Dihydrolipoamide => NADH + H+ + Lipoamide  (cytosol)
   Genes: PSHA_RS01940 or PSHA_RS03700

377. acyl-CoA dehydrogenase (decanoyl-CoA) (rxn10012), EC 1.3.99.3
   NADH + H+ + (2E)-Decenoyl-CoA => NAD + Decanoyl-CoA  (cytosol)
   Genes: PSHA_RS16655 or (PSHA_RS04430 and PSHA_RS09640 and PSHA_RS10515) or PSHA_RS09485 or PSHA_RS04325

378. (S)-2-methylbutanoyl-CoA:acceptor 2,3-oxidoreductase (rxn02270), EC 1.3.99.3
   FAD + 2-Methylbutyryl-CoA <=> FADH2 + Tiglyl-CoA  (cytosol)
   Genes: PSHA_RS07170

379. Ferrocytochrome-c:oxygen oxidoreductase (rxn00058), EC 1.9.3.1
   O2 + 4 H+ + 4 Cytochrome c2+ <=> 2 H2O + 4 Cytochrome c3+  (cytosol)
   Genes: (PSHA_RS09035 and PSHA_RS09040 and PSHA_RS09045 and PSHA_RS09050) or (PSHA_RS14080 and PSHA_RS14090 and PSHA_RS14095)

380. Sulfate adenyltransferase (rxn09240), EC 2.7.7.4
   H2O + ATP + GTP + Sulfate <=> Phosphate + PPi + GDP + APS  (cytosol)
   Genes: PSHA_RS01040 and PSHA_RS01035

381. RNA transcription (rxn13784)
   127 ATP + 20 CTP + 20 GTP + 100 H2O + 30 UTP => 100 ADP + 100 H+ + 100 Phosphate + 100 PPi + RNA transcription  (cytosol)
   Genes: PSHA_RS04865 and PSHA_RS14840 and PSHA_RS03060 and PSHA_RS01720 and PSHA_RS13770 and PSHA_RS10300 and PSHA_RS03575 and PSHA_RS04610 and PSHA_RS01100 and PSHA_RS01095

382. (S)-2-methylbutanoyl-CoA:oxygen 2,3-oxidoreductase (rxn02268), EC 1.3.99.2
   O2 + 2 2-Methylbutyryl-CoA => 2 H2O + 2 Tiglyl-CoA  (cytosol)
   Genes: PSHA_RS16655 or (PSHA_RS04430 and PSHA_RS09640 and PSHA_RS10515) or PSHA_RS09485 or PSHA_RS04325

383. isochorismate:2-oxoglutarate:cyclodienyltransferase(decarboxylating, (rxn04675), EC 2.5.1.64
   2-Oxoglutarate + H+ + Isochorismate => CO2 + Pyruvate + SHCHC  (cytosol)
   Genes: AUTOCOMPLETION

384. O-Succinylbenzoyl-CoA 1,4-dihydroxy-2-naphthoate-lyase (rxn02898), EC 4.1.3.36
   Succinylbenzoyl-CoA => CoA + 1-4-Dihydroxy-2-naphthoate  (cytosol)
   Genes: AUTOCOMPLETION

385. DNA synthesis (rxn13783)
   100 ATP [cytosol] + 30 dATP [cytosol] + 20 dCTP [cytosol] + 20 dGTP [cytosol] + 30 TTP [cytosol] + 100 H2O [cytosol] => DNA [cytosol] + 100 ADP [cytosol] + 100 H+ [cytosol] + 100 Phosphate [cytosol] + 100 PPi [boundary]
   Genes: PSHA_RS06625 and PSHA_RS06590 and PSHA_RS06390 and PSHA_RS09385 and PSHA_RS13415 and PSHA_RS13305 and PSHA_RS05030 and PSHA_RS12735 and PSHA_RS12725 and PSHA_RS00020 and PSHA_RS00010 and PSHA_RS00005 and PSHA_RS08835 and PSHA_RS01725 and PSHA_RS05320 and PSHA_RS05310 and PSHA_RS06995 and PSHA_RS09955 and PSHA_RS05930 and PSHA_RS00610

386. Glycogen bisynthesis (rxn13297)
   ATP + 5 D-Glucose <=> Glycogen + 3 H2O + ADP + H+ + Phosphate  (cytosol)
   Genes: PSHA_RS06640

387. Lipooligosaccharide synthesis (STILL REQUIRES ATP!!!) (LOS_bios)
   D-Mannose1-phosphate + D-Galactose 1-phosphate + KDO + D-Glycero-D-manno-heptose7-phosphate + 2 beta-D-Glucose 6-phosphate => Lipooligosaccharide  (cytosol)
   Genes: GapFill

388. protein synthesis reaction (rxn12192)
   4.2 ATP + 19974 H2O + 19974 GTP + 505 L-Lysyl-tRNA + 1083 L-Alanyl-tRNA + 777 L-Leucyl-tRNA + 330 L-Phenylalanyl-tRNA(Phe) + 449 L-Arginyl-tRNA + 524 Gln-tRNA(Gln) + 934 Glycyl-tRNA(Gly) + 257 L-Methionyl-tRNA + 596 L-Valyl-tRNA(Val) + 436 L-Prolyl-tRNA(Pro) + 253 L-Tyrosyl-tRNA(Tyr) + 660 L-Aspartyl-tRNA(Asp) + 612 L-Glutamyl-tRNA-Glu + 177 L-Histidyl-tRNA(His) + 556 L-Threonyl-tRNA(Thr) + 107 L-Cysteinyl-tRNA(Cys) + 506 L-Isoleucyl-tRNA(Ile) + 125 L-Tryptophanyl-tRNA(Trp) + 505 Asn-tRNA(Asn) + 598 L-Seryl-tRNA(Ser) => 19944 GDP + 19944 Phosphate + 505 tRNA(Lys) + 1083 tRNA(Ala) + 777 tRNA(Leu) + 330 tRNA(Phe) + 449 tRNA(Arg) + 524 tRNA(Gln) + 934 tRNA(Gly) + 257 tRNA(Met) + 596 tRNA(Val) + 436 tRNA(Pro) + 253 tRNA(Tyr) + 660 tRNA(Asp) + 612 tRNA-Glu + 177 tRNA(His) + 556 tRNA(Thr) + 107 tRNA(Cys) + 506 tRNA(Ile) + 125 tRNA(Trp) + 505 tRNA(Asn) + 598 tRNA(Ser) + Protein  (cytosol)
   Genes: GapFill

389. Demand reaction for cpd12285_c (DEM_cpd12285)
   N-Formylmethionyl-tRNA =>  (cytosol)
   Genes: PSHA_RS10285 or PSHA_RS17375

390. Demand reaction for cpd00089_c (DEM_cpd00089)
   Glucose-1-phosphate =>  (cytosol)
   Genes: GapFill

391. Demand reaction for cpd12100_c (DEM_cpd12100)
   Glycyl-tRNA(Gly) =>  (cytosol)
   Genes: GapFill

392. Demand for cpd10515_c (DEM_cpd10515_e)
   Fe2+ =>  (cytosol)
   Genes: GapFill

393. Acid:CoA ligase (AMP-forming) (rxn05829), EC 6.2.1.2
   ATP + CoA + Acid <=> PPi + AMP + Acyl-CoA  (cytosol)
   Genes: GapFill

394. 4-amino-2-methyl-5-phosphomethylpyrimidine synthetase (rxn08131)
   H2O + NAD + AIR => NADH + 2 Formate + 4 H+  (cytosol)
   Genes: PSHA_RS02325

395. Biothin synthesis reaction (rxn07294), EC 2.7.7.73
   C15814 <=> C15815  (cytosol)
   Genes: PSHA_RS11245

396. Acetyl-CoA:carbon-dioxide ligase (ADP-forming) (rxn06673), EC 6.4.1.2
   Acetyl-CoA + Carboxybiotin-carboxyl-carrier protein <=> Malonyl-CoA + Holo-[carboxylase]  (cytosol)
   Genes: PSHA_RS10270 and PSHA_RS09950

397. biotin-carboxyl-carrier-protein:carbon-dioxide ligase (ADP-forming) (rxn06672), EC 6.3.4.14
   ATP + H2CO3 + Holo-[carboxylase] <=> ADP + Phosphate + H+ + Carboxybiotin-carboxyl-carrier protein  (cytosol)
   Genes: PSHA_RS01320 and PSHA_RS01315